AGORA2 Streptococcus pneumoniae GA44288: Alanine and aspartate metabolism
Organism: Streptococcus pneumoniae GA44288
8 reactions and 9 genes.

1. L-alanine dehydrogenase (ALAD_L), EC 1.4.1.1
   L-alanine + H2O + NAD+ -> H+ + NADH + Ammonium + Pyruvate  (cytosol)
   Genes: 760822.3.967.peg or 760822.3.968.peg or 760822.3.969.peg

2. Alanine Racemase (ALAR), EC 5.1.1.1
   L-alanine <-> D-alanine  (cytosol)
   Genes: 760822.3.1590.peg

3. D-alanine--D-alanine ligase (EC 6.3.2.4) (ALAALA)
   2 D-alanine + ATP -> ADP + D-Alanyl-D-alanine + H+ + phosphate  (cytosol)

4. Argininosuccinate Lyase (ARGSL), EC 4.3.2.1
   N(omega)-(L-Arginino)succinate <-> L-arginine + Fumarate  (cytosol)
   Genes: 760822.3.52_25.peg

5. Argininosuccinate Synthase (ARGSS), EC 6.3.4.5
   L-aspartate + ATP + L-citrulline -> AMP + N(omega)-(L-Arginino)succinate + H+ + Diphosphate  (cytosol)
   Genes: 760822.3.107_23.peg

6. asparagine synthetase (ASNS2), EC 6.3.1.1
   L-aspartate + ATP + Ammonium -> AMP + L-asparagine + H+ + Diphosphate  (cytosol)
   Genes: 760822.3.1881.peg

7. L-Asparagine Amidohydrolase / Cyanoamino Acid Metabolism / Nitrogen Metabolism Ec:3.5.1.1 Ec:3.5.1.38 (r0127)
   L-asparagine + H2O -> L-aspartate + Ammonium  (cytosol)
   Genes: 760822.3.1908_15.peg

8. Aspartate Transaminase (ASPTA), EC 2.6.1.1
   2-Oxoglutarate + L-aspartate <-> L-glutamate + Oxaloacetate  (cytosol)
   Genes: 760822.3.1432.peg

Genes: 760822.3.967.peg, 760822.3.968.peg, 760822.3.969.peg, 760822.3.1590.peg, 760822.3.52_25.peg, 760822.3.107_23.peg, 760822.3.1881.peg, 760822.3.1432.peg, 760822.3.1908_15.peg